One subsystem of AGORA2 Vibrio parahaemolyticus FORC 008, a genome-scale metabolic model of Vibrio parahaemolyticus FORC 008, version 2.01: 13 reactions and 11 genes.

- D-Erythrose 4-phosphate + Water + Nicotinamide adenine dinucleotide ⇌ 4-Phospho-D-erythronate + 2 proton + Nicotinamide adenine dinucleotide - reduced in the cytosol. Erythrose 4-phosphate dehydrogenase (EC 1.2.1.72), encoded by (Vibrio_parahaemolyticus_FORC_008__.RAST.CDS.76 or Vibrio_parahaemolyticus_FORC_008__.RAST.CDS.874) or Vibrio_parahaemolyticus_FORC_008__.RAST.CDS.426.
- 4-Phospho-D-erythronate + Nicotinamide adenine dinucleotide ⇌ proton + Nicotinamide adenine dinucleotide - reduced + 2-Oxo-3-hydroxy-4-phosphobutanoate in the cytosol. Erythronate 4-phosphate (4per) dehydrogenase (EC 1.1.1.290), encoded by Vibrio_parahaemolyticus_FORC_008__.RAST.CDS.837.
- L-glutamate + 2-Oxo-3-hydroxy-4-phosphobutanoate ⇌ 2-Oxoglutarate + O-Phospho-4-hydroxy-L-threonine in the cytosol. O-Phospho-4-hydroxy-L-threonine:2-oxoglutarate aminotransferase (EC 2.6.1.52), encoded by Vibrio_parahaemolyticus_FORC_008__.RAST.CDS.1824.
- Water + O-Phospho-4-hydroxy-L-threonine → 4-Hydroxy-L-threonine + hydrogenphosphate in the cytosol. 4-Hydroxy-L-threonine synthase (EC 4.2.3.1), encoded by Vibrio_parahaemolyticus_FORC_008__.RAST.CDS.2558.
- Nicotinamide adenine dinucleotide + O-Phospho-4-hydroxy-L-threonine ⇌ 2-Amino-3-oxo-4-phosphonooxybutyrate + proton + Nicotinamide adenine dinucleotide - reduced in the cytosol. NAD-dependent threonine 4-phosphate dehydrogenase (EC 1.1.1.262), encoded by Vibrio_parahaemolyticus_FORC_008__.RAST.CDS.2681.
- 3-Amino-2-oxopropyl phosphate + 1-deoxy-D-xylulose 5-phosphate → 2 Water + proton + Pyridoxine 5-phosphate + hydrogenphosphate in the cytosol. pyridoxine 5-phosphate synthase (EC 2.6.99.2), encoded by Vibrio_parahaemolyticus_FORC_008__.RAST.CDS.458.
- O2 + Pyridoxine 5-phosphate → Hydrogen peroxide + Pyridoxal 5-phosphate in the cytosol. Pyridoxine 5-Phosphate Oxidase (EC 1.4.3.5), encoded by Vibrio_parahaemolyticus_FORC_008__.RAST.CDS.4652.
- Nicotinamide adenine dinucleotide + Pyridoxine 5-phosphate → proton + Nicotinamide adenine dinucleotide - reduced + Pyridoxal 5-phosphate in the cytosol. pyridoxine 5-phosphate oxidase (anaerboic (EC 1.4.3.5), no gene assigned.
- Glyceraldehyde 3-phosphate + L-glutamine + D-ribulose 5-phosphate(2-) → L-glutamate + 3 Water + proton + hydrogenphosphate + Pyridoxal 5-phosphate in the cytosol. Pyridoxine biosynthesis glutamine amidotransferase (EC 2.4.2.-), no gene assigned.
- ATP + Pyridoxamine → ADP + proton + Pyridoxamine 5-phosphate in the cytosol. Pyridoxamine Kinase (EC 2.7.1.35), encoded by Vibrio_parahaemolyticus_FORC_008__.RAST.CDS.1704 or Vibrio_parahaemolyticus_FORC_008__.RAST.CDS.4567.
- Water + O2 + Pyridoxamine 5-phosphate → Hydrogen peroxide + Ammonium + Pyridoxal 5-phosphate in the cytosol. Pyridoxamine 5-Phosphate Oxidase (EC 1.4.3.5), encoded by Vibrio_parahaemolyticus_FORC_008__.RAST.CDS.4652.
- ATP + Pyridoxal → ADP + proton + Pyridoxal 5-phosphate in the cytosol. Pyridoxal Kinase (EC 2.7.1.35), encoded by Vibrio_parahaemolyticus_FORC_008__.RAST.CDS.1704 or Vibrio_parahaemolyticus_FORC_008__.RAST.CDS.4567.
- ATP + Pyridoxine → ADP + proton + Pyridoxine 5-phosphate in the cytosol. Pyridoxine Kinase (EC 2.7.1.35), encoded by Vibrio_parahaemolyticus_FORC_008__.RAST.CDS.4567 or Vibrio_parahaemolyticus_FORC_008__.RAST.CDS.1704.

Subsystem: Vitamin B6 metabolism